genericHuman (SysBioChalmers/LiverCellMetabolismSimulation): Glucocorticoid biosynthesis
Organism: Homo sapiens
11 reactions and 10 genes.

1. 3Beta-Hydroxy-Delta5-Steroid Dehydrogenase, EC 1.1.1.145
   NAD+ + pregnenolone → H+ + NADH + pregn-5-ene-3,20-dione  (cytosol)
   Genes: HSD3B1 or HSD3B2

2. Steroid Delta-Isomerase, EC 5.3.3.1
   pregn-5-ene-3,20-dione → progesterone  (cytosol)
   Genes: HSD3B1 or HSD3B2

3. Steroid 17Alpha-Monooxygenase, EC 1.14.99.9
   H+ + NADPH + O2 + progesterone → 17alpha-hydroxyprogesterone + H2O + NADP+  (cytosol)
   Genes: CYP17A1

4. HMR_1985, EC 1.14.99.-
   17alpha-hydroxyprogesterone + H+ + NADPH + O2 → 4-androstene-3,17-dione + acetate + H2O + NADP+  (cytosol)
   Genes: CYP17A1 or BCO2

5. Steroid 21-Monooxygenase, EC 1.14.99.10
   17alpha-hydroxyprogesterone + H+ + NADPH + O2 → 11-deoxycortisol + H2O + NADP+  (cytosol)
   Genes: ENSG00000198457 or CYP21A2 or ENSG00000235134

6. HMR_1987, EC 1.14.99.-
   17alpha-hydroxyprogesterone + H+ + NADPH + O2 ⇌ 4-androstene-3,17-dione + acetate + H2O + NADP+  (endoplasmic reticulum)
   Genes: CYP17A1 or BCO2

7. HMR_1995, EC 1.14.15.4
   11-deoxycortisol + H+ + NADPH + O2 → cortisol + H2O + NADP+  (mitochondrion)
   Genes: CYP11B1 or CYP11B2

8. HMR_2000, EC 1.14.15.4, 1.14.99.-
   cortisol + H+ + NADPH + O2 → 11beta-hydroxyandrost-4-ene-3,17-dione + acetate + H2O + NADP+  (mitochondrion)
   Genes: CYP17A1 or CYP11B1 or CYP11B2 or BCO2

9. 11Beta-Hydroxysteroid Dehydrogenase, EC 1.1.1.146
   cortisol + NADP+ → cortisone + H+ + NADPH  (cytosol)
   Genes: HSD11B1

10. HMR_1999, EC 1.14.15.4, 1.14.99.9
   cortisol + H+ + NADPH + O2 → 11beta-hydroxyandrost-4-ene-3,17-dione + acetate + H2O + NADP+  (cytosol)
   Genes: CYP17A1 or CYP11B1 or CYP11B2 or BCO2

11. HMR_2001, EC 1.14.15.4, 1.14.99.-
   cortisol + H+ + NADPH + O2 → 11beta-hydroxyandrost-4-ene-3,17-dione + acetate + H2O + NADP+  (endoplasmic reticulum)
   Genes: CYP17A1 or CYP11B1 or CYP11B2 or BCO2